Pathway: Sulfur cycle - Pseudomonas sp. W03
KEGG pathway pswo01320
Organism: Pseudomonas sp. W03 (Prokaryotes > Bacteria > other Gammaproteobacteria > Pseudomonas)
Projected from a reference pathway through KEGG orthologs, so not all of it need apply to this organism.
Class: Pathway map

Sulfur is one of the six most common chemical elements CHNOPS that constitute living organisms. This map shows a biogeochemical cycle of sulfur compounds and how different microorganisms are responsible for chemical transformations under different environments including atmospheric, hydrospheric and lithospheric environments. Details of chemical reactions and responsible enzymes are shown in map00920 for Sulfur metabolism. Here chemical transformations are represented by KEGG modules, including sulfur reduction from elemental sulfur to hydrogen sulfide by sulfur-reducing bacteria and archaea, sulfide oxidation from hydrogen sulfide to elemental sulfur by sulfur-oxidizing phototrophs, sulfur oxidataion from thiosulfate to sulfate by sulfur-oxidizing chemotrophs, dissimilatory sulfate reduction by sulfate-reducing bacteria and archaea, and assimilatory sulfate reduction by both prokaryotes and eukaryotes excluding animals.

Assimilatory sulfate reduction, sulfate => H2S (module M00176, complete in this genome):
1. Sulfate => Adenylyl sulfate. ATP + Sulfate <=> Diphosphate + Adenylyl sulfate (R00529, EC 2.7.7.4). Catalysed by bifunctional enzyme CysN/CysC: cysN (SD196_05280), cysN (SD196_12765); sulfate adenylyltransferase subunit 2: cysD (SD196_05275), cysD (SD196_12770).
2. Adenylyl sulfate => 3'-Phosphoadenylyl sulfate. ATP + Adenylyl sulfate <=> ADP + 3'-Phosphoadenylyl sulfate (R00509, EC 2.7.1.25). Catalysed by adenylylsulfate kinase: cysC (SD196_23525); bifunctional enzyme CysN/CysC: cysN.
3. 3'-Phosphoadenylyl sulfate => Sulfite. Thioredoxin + 3'-Phosphoadenylyl sulfate <=> Thioredoxin disulfide + Sulfite + Adenosine 3',5'-bisphosphate (R02021, EC 1.8.4.8). Catalysed by phosphoadenosine phosphosulfate reductase: SD196_10665.
4. Sulfite => Hydrogen sulfide. Hydrogen sulfide + 3 NADP+ + 3 H2O <=> Sulfite + 3 NADPH + 3 H+ (R00858, EC 1.8.1.2). Catalysed by sulfite reductase (NADPH) flavoprotein alpha-component: SD196_04925, SD196_12005; sulfite reductase (NADPH) hemoprotein beta-component: SD196_03320, SD196_11080.

Further reactions:
* Thiosulfate => Tetrathionate. 2 Thiosulfate + 2 Ferricytochrome c <=> Tetrathionate + 2 Ferrocytochrome c (R00029, EC 1.8.2.2). Catalysed by thiosulfate dehydrogenase: SD196_12555.
* Thiosulfate => Sulfate. Thiosulfate + 5 H2O + 8 Ferricytochrome c <=> 2 Sulfate + 8 Ferrocytochrome c + 10 H+ (R10151). Catalysed by sulfur-oxidizing protein SoxY: SD196_14190.
* Hydrogen sulfide => L-Cysteine. O-Acetyl-L-serine + Hydrogen sulfide <=> L-Cysteine + Acetate (R00897, EC 2.5.1.47). Catalysed by cysteine synthase: cysK (SD196_20060).

Modules complete in this genome:
* Cysteine biosynthesis, serine => cysteine (M00021)
* Assimilatory sulfate reduction, sulfate => H2S (M00176)
